One subsystem of SRR9222513.asm1 (Gibbons-Lab/2021_microbiome_course_data), a genome-scale metabolic model of an organism or community that the file does not name: 218 reactions and 90 genes (part 1 of 2).
The model file names no subsystems; reactions are grouped by the subsystem or pathway that their identifiers have in BiGG, VMH, KEGG or MetaCyc, so a group may be only a fragment of its pathway.

reaction | equation | compartment | EC | gene rule | PMID
1,2 diacylglycerol transport via flipping (periplasm to cytoplasm, n-C12:0) | 1,2-Diacyl-sn-glycerol (didodecanoyl, n-C12:0) [periplasm] => 1,2-Diacyl-sn-glycerol (didodecanoyl, n-C12:0) [cytosol] | several | - | - | -
1,2 diacylglycerol transport via flipping (periplasm to cytoplasm, n-C14:0) | 1,2-Diacyl-sn-glycerol (ditetradecanoyl, n-C14:0) [periplasm] => 1,2-Diacyl-sn-glycerol (ditetradecanoyl, n-C14:0) [cytosol] | several | - | - | -
1,2 diacylglycerol transport via flipping (periplasm to cytoplasm, n-C14:1) | 1,2-Diacyl-sn-glycerol (ditetradec-7-enoyl, n-C14:1) [periplasm] => 1,2-Diacyl-sn-glycerol (ditetradec-7-enoyl, n-C14:1) [cytosol] | several | - | - | -
1,2 diacylglycerol transport via flipping (periplasm to cytoplasm, n-C16:0) | 1,2-Diacyl-sn-glycerol (dihexadecanoyl, n-C16:0) [periplasm] => 1,2-Diacyl-sn-glycerol (dihexadecanoyl, n-C16:0) [cytosol] | several | - | - | -
1,2 diacylglycerol transport via flipping (periplasm to cytoplasm, n-C16:1) | 1,2-Diacyl-sn-glycerol (dihexadec-9-enoyl, n-C16:1) [periplasm] => 1,2-Diacyl-sn-glycerol (dihexadec-9-enoyl, n-C16:1) [cytosol] | several | - | - | -
1,2 diacylglycerol transport via flipping (periplasm to cytoplasm, n-C18:0) | 1,2-Diacyl-sn-glycerol (dioctadecanoyl, n-C18:0) [periplasm] => 1,2-Diacyl-sn-glycerol (dioctadecanoyl, n-C18:0) [cytosol] | several | - | - | -
1,2 diacylglycerol transport via flipping (periplasm to cytoplasm, n-C18:1) | 1,2-Diacyl-sn-glycerol (dioctadec-11-enoyl, n-C18:1) [periplasm] => 1,2-Diacyl-sn-glycerol (dioctadec-11-enoyl, n-C18:1) [cytosol] | several | - | - | -
2 5 diketo D gluconate transport via proton symport  reversible  periplasm | 2,5-diketo-D-gluconate [periplasm] + H+ [periplasm] => 2,5-diketo-D-gluconate [cytosol] + H+ [cytosol] | several | - | - | -
2-Acyl-sn-glycero-3-phosphoethanolamine (n-C12:0) transporter via facilitated diffusion (periplasm) | 2-Acyl-sn-glycero-3-phosphoethanolamine (n-C12:0) [periplasm] => 2-Acyl-sn-glycero-3-phosphoethanolamine (n-C12:0) [cytosol] | several | - | k141_184_9 | -
2-Acyl-sn-glycero-3-phosphoethanolamine (n-C14:0) transporter via facilitated diffusion (periplasm) | 2-Acyl-sn-glycero-3-phosphoethanolamine (n-C14:0) [periplasm] => 2-Acyl-sn-glycero-3-phosphoethanolamine (n-C14:0) [cytosol] | several | - | k141_184_9 | -
2-Acyl-sn-glycero-3-phosphoethanolamine (n-C14:1) transporter via facilitated diffusion (periplasm) | 2-Acyl-sn-glycero-3-phosphoethanolamine (n-C14:1) [periplasm] => 2-Acyl-sn-glycero-3-phosphoethanolamine (n-C14:1) [cytosol] | several | - | k141_184_9 | -
2-Acyl-sn-glycero-3-phosphoethanolamine (n-C16:0) transporter via facilitated diffusion (periplasm) | 2-Acyl-sn-glycero-3-phosphoethanolamine (n-C16:0) [periplasm] => 2-Acyl-sn-glycero-3-phosphoethanolamine (n-C16:0) [cytosol] | several | - | k141_184_9 | -
2-Acyl-sn-glycero-3-phosphoethanolamine (n-C16:1) transporter via facilitated diffusion (periplasm) | 2-Acyl-sn-glycero-3-phosphoethanolamine (n-C16:1) [periplasm] => 2-Acyl-sn-glycero-3-phosphoethanolamine (n-C16:1) [cytosol] | several | - | k141_184_9 | -
2-Acyl-sn-glycero-3-phosphoethanolamine (n-C18:0) transporter via facilitated diffusion (periplasm) | 2-Acyl-sn-glycero-3-phosphoethanolamine (n-C18:0) [periplasm] => 2-Acyl-sn-glycero-3-phosphoethanolamine (n-C18:0) [cytosol] | several | - | k141_184_9 | -
2-Acyl-sn-glycero-3-phosphoethanolamine (n-C18:1) transporter via facilitated diffusion (periplasm) | 2-Acyl-sn-glycero-3-phosphoethanolamine (n-C18:1) [periplasm] => 2-Acyl-sn-glycero-3-phosphoethanolamine (n-C18:1) [cytosol] | several | - | k141_184_9 | -
2-Acyl-sn-glycero-3-phosphoglycerol (n-C12:0) transporter via facilitated diffusion (periplasm) | 2-Acyl-sn-glycero-3-phosphoglycerol (n-C12:0) [periplasm] => 2-Acyl-sn-glycero-3-phosphoglycerol (n-C12:0) [cytosol] | several | - | k141_184_9 | -
2-Acyl-sn-glycero-3-phosphoglycerol (n-C14:0) transporter via facilitated diffusion (periplasm) | 2-Acyl-sn-glycero-3-phosphoglycerol (n-C14:0) [periplasm] => 2-Acyl-sn-glycero-3-phosphoglycerol (n-C14:0) [cytosol] | several | - | k141_184_9 | -
2-Acyl-sn-glycero-3-phosphoglycerol (n-C14:1) transporter via facilitated diffusion (periplasm) | 2-Acyl-sn-glycero-3-phosphoglycerol (n-C14:1) [periplasm] => 2-Acyl-sn-glycero-3-phosphoglycerol (n-C14:1) [cytosol] | several | - | k141_184_9 | -
2-Acyl-sn-glycero-3-phosphoglycerol (n-C16:0) transporter via facilitated diffusion (periplasm) | 2-Acyl-sn-glycero-3-phosphoglycerol (n-C16:0) [periplasm] => 2-Acyl-sn-glycero-3-phosphoglycerol (n-C16:0) [cytosol] | several | - | k141_184_9 | -
2-Acyl-sn-glycero-3-phosphoglycerol (n-C16:1) transporter via facilitated diffusion (periplasm) | 2-Acyl-sn-glycero-3-phosphoglycerol (n-C16:1) [periplasm] => 2-Acyl-sn-glycero-3-phosphoglycerol (n-C16:1) [cytosol] | several | - | k141_184_9 | -
2-Acyl-sn-glycero-3-phosphoglycerol (n-C18:0) transporter via facilitated diffusion (periplasm) | 2-Acyl-sn-glycero-3-phosphoglycerol (n-C18:0) [periplasm] => 2-Acyl-sn-glycero-3-phosphoglycerol (n-C18:0) [cytosol] | several | - | k141_184_9 | -
2-Acyl-sn-glycero-3-phosphoglycerol (n-C18:1) transporter via facilitated diffusion (periplasm) | 2-Acyl-sn-glycero-3-phosphoglycerol (n-C18:1) [periplasm] => 2-Acyl-sn-glycero-3-phosphoglycerol (n-C18:1) [cytosol] | several | - | k141_184_9 | -
N-Acetyl-D-glucosamine transport via PEP:Pyr PTS  (periplasm) | N-Acetyl-D-glucosamine [periplasm] + Phosphoenolpyruvate [cytosol] => N-Acetyl-D-glucosamine 6-phosphate [cytosol] + Pyruvate [cytosol] | several | - | k141_14_62 and k141_14_63 | -
Citrate transport via sodium symport  periplasm | Cis-Aconitate [periplasm] + Sodium [periplasm] => Cis-Aconitate [cytosol] + Sodium [cytosol] | several | - | k141_179_12 and k141_82_16 | -
Cisaconitate transport periplasm | Cis-Aconitate [periplasm] => Cis-Aconitate [cytosol] | several | - | k141_179_12 and k141_82_16 | -
Acetate transport in via proton symport | Acetate [periplasm] + 2 H+ [periplasm] => Acetate [cytosol] + 2 H+ [cytosol] | several | - | k141_114_5 | -
Adenine transport via proton symport (reversible) (periplasm) | Adenine [periplasm] + H+ [periplasm] => Adenine [cytosol] + H+ [cytosol] | several | - | k141_20_6 | -
Adenosine transport in via proton symport (periplasm) | Adenosine [periplasm] + H+ [periplasm] => Adenosine [cytosol] + H+ [cytosol] | several | - | - | -
D-alanyl-D-alanine (DalaDala) transport via ABC system (periplasm) | D-Alanyl-D-alanine [periplasm] + ATP [cytosol] + H2O [cytosol] => ADP [cytosol] + D-Alanyl-D-alanine [cytosol] + H+ [cytosol] + Phosphate [cytosol] | several | - | (k141_237_3 and k141_237_6) or (k141_237_6 and k141_237_7) or (k141_237_3 and k141_237_6 and k141_237_7) or (k141_237_3 and k141_237_5 and k141_237_6 and k141_237_7) | -
L-alanine transport via ABC system (periplasm) | L-Alanine [periplasm] + ATP [cytosol] + H2O [cytosol] => ADP [cytosol] + L-Alanine [cytosol] + H+ [cytosol] + Phosphate [cytosol] | several | - | k141_125_97 or (k141_125_97 and k141_184_13) | -
L-alanine transport in via sodium symport (periplasm) | L-Alanine [periplasm] + Sodium [periplasm] => L-Alanine [cytosol] + Sodium [cytosol] | several | - | k141_72_25 | -
Ampicilin transport  periplasm | Ampicillin [periplasm] => Ampicillin [cytosol] | several | - | - | -
Arginine/agmatine antiport (periplasm) | Agmatine [cytosol] + L-Arginine [periplasm] <=> Agmatine [periplasm] + L-Arginine [cytosol] | several | - | k141_149_59 | -
L-arginine transport via ABC system (periplasm) | L-Arginine [periplasm] + ATP [cytosol] + H2O [cytosol] => ADP [cytosol] + L-Arginine [cytosol] + H+ [cytosol] + Phosphate [cytosol] | several | 3.6.3.21 | k141_150_34 or k141_150_35 or k141_150_36 or (k141_150_34 and k141_150_36) or (k141_182_142 and k141_49_23) or (k141_150_23 and k141_150_34 and k141_150_36) or (k141_125_92 and k141_14_79 and k141_14_80 and k141_14_81) or (k141_150_34 and k141_150_36 and k141_182_141 and k141_32_12) | -
L-aspartate transport via ABC system (periplasm) | L-Aspartate [periplasm] + ATP [cytosol] + H2O [cytosol] => ADP [cytosol] + L-Aspartate [cytosol] + H+ [cytosol] + Phosphate [cytosol] | several | 3.6.3.21 | (k141_125_92 and k141_49_24) or (k141_125_92 and k141_14_80 and k141_182_142) or (k141_125_92 and k141_14_81 and k141_49_24) or (k141_125_92 and k141_14_79 and k141_14_80 and k141_14_81) | -
L-aspartate uptake via facillitated diffusion | L-Aspartate [periplasm] <=> L-Aspartate [cytosol] | several | - | k141_125_29 | -
Succinate:aspartate antiporter (periplasm) | L-Aspartate [periplasm] + Succinate [cytosol] <=> L-Aspartate [cytosol] + Succinate [periplasm] | several | - | k141_106_2 or k141_145_18 or k141_46_10 | -
Succinate transport via diffusion in (periplasm) | Succinate [periplasm] <=> Succinate [cytosol] | several | - | k141_125_29 | -
Citrate transport via succinate antiport (periplasm) | Citrate [periplasm] + Succinate [cytosol] => Citrate [cytosol] + Succinate [periplasm] | several | - | k141_182_131 | -
Citrate transport out via proton antiport (periplasm) | Citrate [cytosol] + H+ [periplasm] => Citrate [periplasm] + H+ [cytosol] | several | - | - | -
Citrate transport via sodium symport  periplasm | Citrate [periplasm] + Sodium [periplasm] => Citrate [cytosol] + Sodium [cytosol] | several | - | k141_179_12 and k141_82_16 | -
Citrate transport periplasm | Citrate [periplasm] => Citrate [cytosol] | several | - | k141_179_12 and k141_82_16 | -
Succinate transport via proton symport (2 H) (periplasm) | 2 H+ [periplasm] + Succinate [periplasm] => 2 H+ [cytosol] + Succinate [cytosol] | several | - | k141_114_5 | -
Succinate:fumarate antiporter (periplasm) | Fumarate [periplasm] + Succinate [cytosol] <=> Fumarate [cytosol] + Succinate [periplasm] | several | - | k141_104_12 or k141_106_2 or k141_145_18 or k141_194_8 or k141_46_10 | -
Fumarate transport via diffusion in (periplasm) | Fumarate [periplasm] <=> Fumarate [cytosol] | several | - | k141_125_29 | -
Succintate transport via proton symport (3 H) (periplasm) | 3 H+ [periplasm] + Succinate [periplasm] => 3 H+ [cytosol] + Succinate [cytosol] | several | - | k141_104_12 or k141_106_2 or k141_194_8 or k141_46_10 | -
Succinate:malate antiporter (periplasm) | L-Malate [periplasm] + Succinate [cytosol] <=> L-Malate [cytosol] + Succinate [periplasm] | several | - | k141_106_2 or k141_145_18 or k141_46_10 | -
Succinate:D-tartrate antiporter (periplasm) | Succinate [cytosol] + D-tartrate [periplasm] <=> Succinate [periplasm] + D-tartrate [cytosol] | several | - | k141_46_10 | -
Tartrate/succinate antiporter (periplasm) | Succinate [cytosol] + L-tartrate [periplasm] <=> Succinate [periplasm] + L-tartrate [cytosol] | several | - | k141_50_2 | -
D Tartrate facilitated transport periplasm | D-tartrate [periplasm] <=> D-tartrate [cytosol] | several | - | k141_177_7 | -
Aspartate transport via proton symport (2 H) (periplasm) | L-Aspartate [periplasm] + 2 H+ [periplasm] => L-Aspartate [cytosol] + 2 H+ [cytosol] | several | - | k141_114_5 | -
L-asparate transport via proton symport (3 H) (periplasm) | L-Aspartate [periplasm] + 3 H+ [periplasm] => L-Aspartate [cytosol] + 3 H+ [cytosol] | several | - | k141_104_12 or k141_106_2 or k141_194_8 or k141_46_10 | -
L-aspartate transport in via proton symport (periplasm) | L-Aspartate [periplasm] + H+ [periplasm] => L-Aspartate [cytosol] + H+ [cytosol] | several | - | k141_114_5 or k141_150_71 | -
Bicarbonate transport via ABC system (periplasm) | ATP [cytosol] + H2O [cytosol] + Bicarbonate [periplasm] => ADP [cytosol] + H+ [cytosol] + Bicarbonate [cytosol] + Phosphate [cytosol] | several | - | k141_73_51 | -
Benzoate transport in via proton symport  2H | Benzoate [periplasm] + 2 H+ [periplasm] => Benzoate [cytosol] + 2 H+ [cytosol] | several | - | k141_114_5 | -
L-Cysteinylglycine (Cys-Gly) transport via ABC system (periplasm) | ATP [cytosol] + Cys Gly [periplasm] + H2O [cytosol] => ADP [cytosol] + Cys Gly [cytosol] + H+ [cytosol] + Phosphate [cytosol] | several | - | k141_237_3 and k141_237_5 and k141_237_6 and k141_237_7 | -
Choline transport via ABC system (periplasm) | ATP [cytosol] + Choline [periplasm] + H2O [cytosol] => ADP [cytosol] + Choline [cytosol] + H+ [cytosol] + Phosphate [cytosol] | several | - | k141_10_11 | -
Chitobiose transport via PEP:Pyr PTS (periplasm) | N,N'-diacetylchitobiose [periplasm] + Phosphoenolpyruvate [cytosol] => Diacetylchitobiose-6-phosphate [cytosol] + Pyruvate [cytosol] | several | - | k141_14_62 or (k141_14_62 and k141_14_63) | -
Chloramphenicol transport via diffusion  periplasm to cytosol | Chloramphenicol [periplasm] => Chloramphenicol [cytosol] | several | - | - | -
CO2 transporter via diffusion (periplasm) | CO2 [periplasm] <=> CO2 [cytosol] | several | - | none (spontaneous) | -
L-carnitine transport via ABC system (periplasm) | ATP [cytosol] + L-Carnitine [periplasm] + H2O [cytosol] => ADP [cytosol] + L-Carnitine [cytosol] + H+ [cytosol] + Phosphate [cytosol] | several | - | k141_10_11 or k141_126_29 or k141_126_72 or k141_73_51 | -
Copper transport via ABC system (periplasm) | ATP [cytosol] + Copper [periplasm] + H2O [cytosol] => ADP [cytosol] + Copper [cytosol] + H+ [cytosol] + Phosphate [cytosol] | several | 3.6.3.4 | k141_14_7 or k141_154_41 | -
Co transport via diffusion (periplasm to cytosol) | Carbon monoxide [periplasm] <=> Carbon monoxide [cytosol] | several | - | none (spontaneous) | -
D-arabinose transport via proton antiport (periplasm) | D Arabinose [cytosol] + H+ [periplasm] => D Arabinose [periplasm] + H+ [cytosol] | several | - | k141_125_84 | -
1-deoxy-d-xyluose transport | 1-deoxy-D-xylulose [periplasm] + H+ [periplasm] => 1-deoxy-D-xylulose [cytosol] + H+ [cytosol] | several | - | - | -
Fatty-acid--CoA ligase (pentanoate / valerate transport via vectoral Co-A coupling) | ATP [cytosol] + CoA [cytosol] + H+ [periplasm] + Pentanoate [periplasm] => AMP [cytosol] + H+ [cytosol] + Diphosphate [cytosol] + Pentanoyl-CoA [cytosol] | several | - | k141_126_94 | -
Formaldehyde transport via diffusion (periplasm) | Formaldehyde [periplasm] <=> Formaldehyde [cytosol] | several | - | none (spontaneous) | -
Iron (III) transport via ABC system (GTP) (periplasm) | Iron (Fe3+) [periplasm] + GTP [cytosol] + H2O [cytosol] => Iron (Fe3+) [cytosol] + GDP [cytosol] + H+ [cytosol] + Phosphate [cytosol] | several | - | k141_62_11 | -
Enterochelin transport2 via ABC system periplasm | ATP [cytosol] + Enterochelin [cytosol] + H2O [cytosol] => ADP [cytosol] + Enterochelin [periplasm] + H+ [cytosol] + Phosphate [cytosol] | several | - | k141_73_11 | -
Fructose transport via PEP:Pyr PTS (f6p generating) (periplasm) | D-Fructose [periplasm] + Phosphoenolpyruvate [cytosol] => D-Fructose 6-phosphate [cytosol] + Pyruvate [cytosol] | several | - | k141_14_62 and k141_14_63 | -
D-fructose transport via PEP:Pyr PTS (periplasm) | D-Fructose [periplasm] + Phosphoenolpyruvate [cytosol] => D-Fructose 1-phosphate [cytosol] + Pyruvate [cytosol] | several | - | k141_14_62 or (k141_14_62 and k141_14_63) | -
Fumarate transport via proton symport (2 H) (periplasm) | Fumarate [periplasm] + 2 H+ [periplasm] => Fumarate [cytosol] + 2 H+ [cytosol] | several | - | k141_114_5 | -
Fumarate transport via proton symport (3 H) (periplasm) | Fumarate [periplasm] + 3 H+ [periplasm] => Fumarate [cytosol] + 3 H+ [cytosol] | several | - | k141_104_12 or k141_106_2 or k141_145_18 or k141_194_8 or k141_46_10 | -
Sn-glycerol-3-phosphoethanolamine transport via ABC system (periplasm) | ATP [cytosol] + Sn-Glycero-3-phosphoethanolamine [periplasm] + H2O [cytosol] => ADP [cytosol] + Sn-Glycero-3-phosphoethanolamine [cytosol] + H+ [cytosol] + Phosphate [cytosol] | several | - | k141_105_53 or k141_14_37 | -
Sn-glycerol-3-phosphoglycerol transport via ABC system (periplasm) | ATP [cytosol] + Glycerophosphoglycerol [periplasm] + H2O [cytosol] => ADP [cytosol] + Glycerophosphoglycerol [cytosol] + H+ [cytosol] + Phosphate [cytosol] | several | - | k141_105_53 or k141_14_37 | -
D-galactose transport via ABC system (periplasm) | ATP [cytosol] + D-Galactose [periplasm] + H2O [cytosol] => ADP [cytosol] + D-Galactose [cytosol] + H+ [cytosol] + Phosphate [cytosol] | several | 3.6.3.17 | k141_177_8 or k141_205_7 | -
D-glucuronate transport via proton symport, reversible (periplasm) | D-Glucuronate [periplasm] + H+ [periplasm] => D-Glucuronate [cytosol] + H+ [cytosol] | several | - | k141_12_10 | -
D-glucose transport via ABC system (periplasm) | ATP [cytosol] + D-Glucose [periplasm] + H2O [cytosol] => ADP [cytosol] + D-Glucose [cytosol] + H+ [cytosol] + Phosphate [cytosol] | several | 3.6.3.17 | k141_14_37 or k141_177_8 or k141_205_7 | -
D-glucose transport via PEP:Pyr PTS (periplasm) | D-Glucose [periplasm] + Phosphoenolpyruvate [cytosol] => D-Glucose 6-phosphate [cytosol] + Pyruvate [cytosol] | several | - | k141_14_62 and k141_14_63 | -
L-glutamine transport via ABC system (periplasm) | ATP [cytosol] + L-Glutamine [periplasm] + H2O [cytosol] => ADP [cytosol] + L-Glutamine [cytosol] + H+ [cytosol] + Phosphate [cytosol] | several | 3.6.3.21 | (k141_182_142 and k141_49_23) or (k141_182_141 and k141_182_142 and k141_182_143) or (k141_182_141 and k141_182_142 and k141_49_23) | -
4-aminobutyrate/glutamate antiport (periplasm) | 4-Aminobutanoate [cytosol] + L-Glutamate [periplasm] <=> 4-Aminobutanoate [periplasm] + L-Glutamate [cytosol] | several | - | k141_1_8 | -
L-glutamate transport via ABC system (periplasm) | ATP [cytosol] + L-Glutamate [periplasm] + H2O [cytosol] => ADP [cytosol] + L-Glutamate [cytosol] + H+ [cytosol] + Phosphate [cytosol] | several | 3.6.3.21 | (k141_125_92 and k141_49_24) or (k141_125_92 and k141_14_80 and k141_182_142) or (k141_125_92 and k141_14_81 and k141_49_24) or (k141_125_92 and k141_14_79 and k141_14_80 and k141_14_81) | -
L-glutamate transport via proton symport, reversible (periplasm) | L-Glutamate [periplasm] + H+ [periplasm] => L-Glutamate [cytosol] + H+ [cytosol] | several | - | k141_114_5 or k141_12_12 or k141_150_71 | -
Na+/glutamate symport (periplasm) | L-Glutamate [periplasm] + Sodium [periplasm] => L-Glutamate [cytosol] + Sodium [cytosol] | several | - | k141_12_12 or k141_188_13 | -
Sn-Glycerol 2-phosphate transport via ABC system (periplasm) | ATP [cytosol] + Glycerol 2-phosphate [periplasm] + H2O [cytosol] => ADP [cytosol] + Glycerol 2-phosphate [cytosol] + H+ [cytosol] + Phosphate [cytosol] | several | - | k141_14_37 | -
Sn-Glycerol 3-phosphate transport via ABC system (periplasm) | ATP [cytosol] + Glycerol 3-phosphate [periplasm] + H2O [cytosol] => ADP [cytosol] + Glycerol 3-phosphate [cytosol] + H+ [cytosol] + Phosphate [cytosol] | several | 3.6.3.20 | k141_105_53 or k141_14_37 | -
Glycerol transport via channel (periplasm) | Glycerol [cytosol] <=> Glycerol [periplasm] | several | - | none (spontaneous) | -
Glycine transport in via sodium symport (periplasm) | Glycine [periplasm] + Sodium [periplasm] => Glycine [cytosol] + Sodium [cytosol] | several | - | k141_72_25 | -
Guanosine transport out via proton antiport (periplasm) | Guanosine [cytosol] + H+ [periplasm] => Guanosine [periplasm] + H+ [cytosol] | several | - | k141_125_84 | -
Guanine transport in via proton symport (periplasm) | Guanine [periplasm] + H+ [periplasm] => Guanine [cytosol] + H+ [cytosol] | several | - | k141_20_6 | -
Guanine transport via diffusion (periplasm) | Guanine [periplasm] <=> Guanine [cytosol] | several | - | k141_20_6 | -
H2O transport via diffusion (periplasm) | H2O [periplasm] <=> H2O [cytosol] | several | - | none (spontaneous) | -
Hydrogen transport diffusion (periplasm) | Hydrogen [periplasm] <=> Hydrogen [cytosol] | several | - | (k141_186_12 and k141_186_13 and k141_73_101) (can also be spontaneous) | -
Mercury  Hg2  transport via diffusion  periplasm to cytoplasm | Mercury charged 2 [periplasm] => Mercury charged 2 [cytosol] | several | - | - | -
L-histidine transport via ABC system (periplasm) | ATP [cytosol] + H2O [cytosol] + L-Histidine [periplasm] => ADP [cytosol] + H+ [cytosol] + L-Histidine [cytosol] + Phosphate [cytosol] | several | 3.6.3.21 | k141_150_35 or k141_150_36 or k141_182_141 or (k141_125_97 and k141_184_13) or (k141_150_35 and k141_182_141) or (k141_125_92 and k141_14_79 and k141_14_80 and k141_14_81) | -
Hypoxanthine transport in via proton symport (periplasm) | H+ [periplasm] + Hypoxanthine [periplasm] => H+ [cytosol] + Hypoxanthine [cytosol] | several | - | k141_20_6 | -
Hypoxanthine transport (periplasm) | Hypoxanthine [periplasm] <=> Hypoxanthine [cytosol] | several | - | k141_20_6 | -
Citrate transport via sodium symport  periplasm | Isocitrate [periplasm] + Sodium [periplasm] => Isocitrate [cytosol] + Sodium [cytosol] | several | - | k141_179_12 and k141_82_16 | -
Isocitrate transport periplasm | Isocitrate [periplasm] => Isocitrate [cytosol] | several | - | k141_179_12 and k141_82_16 | -
L-isoleucine transport via ABC system (periplasm) | ATP [cytosol] + H2O [cytosol] + L-Isoleucine [periplasm] => ADP [cytosol] + H+ [cytosol] + L-Isoleucine [cytosol] + Phosphate [cytosol] | several | - | k141_125_97 or (k141_125_92 and k141_14_79 and k141_14_80 and k141_14_81) | -
Indole transport via proton symport, irreversible (periplasm) | H+ [periplasm] + Indole [periplasm] => H+ [cytosol] + Indole [cytosol] | several | - | k141_58_2 or (k141_58_2 and k141_58_3) | -
Inosine transport out via proton antiport (perisplasm) | H+ [periplasm] + Inosine [cytosol] => H+ [cytosol] + Inosine [periplasm] | several | - | k141_125_84 | -
Lactose transport via proton aniport (periplasm) | H+ [periplasm] + Lactose [cytosol] => H+ [cytosol] + Lactose [periplasm] | several | - | k141_125_84 | -
L-leucine transport via ABC system (periplasm) | ATP [cytosol] + H2O [cytosol] + L-Leucine [periplasm] => ADP [cytosol] + H+ [cytosol] + L-Leucine [cytosol] + Phosphate [cytosol] | several | - | k141_125_97 or (k141_125_97 and k141_184_13) or (k141_125_92 and k141_14_79 and k141_14_80 and k141_14_81) | -
L-lysine transport via ABC system (periplasm) | ATP [cytosol] + H2O [cytosol] + L-Lysine [periplasm] => ADP [cytosol] + H+ [cytosol] + L-Lysine [cytosol] + Phosphate [cytosol] | several | 3.6.3.21 | k141_150_34 or k141_150_35 or k141_150_36 or (k141_125_92 and k141_150_34) or (k141_182_142 and k141_49_23) or (k141_150_35 and k141_182_141 and k141_182_142) | -
D-Malate transport via proton symport (2 H) (periplasm) | 2 H+ [periplasm] + D-Malate [periplasm] => 2 H+ [cytosol] + D-Malate [cytosol] | several | - | k141_114_5 | -
Maltohexaose transport via ABC system (periplasm) | ATP [cytosol] + H2O [cytosol] + Maltohexaose [periplasm] => ADP [cytosol] + H+ [cytosol] + Maltohexaose [cytosol] + Phosphate [cytosol] | several | - | k141_105_52 or (k141_105_52 and k141_206_26) | -
Maltose transport via ABC system (periplasm) | ATP [cytosol] + H2O [cytosol] + Maltose [periplasm] => ADP [cytosol] + H+ [cytosol] + Maltose [cytosol] + Phosphate [cytosol] | several | 3.6.3.19 | k141_105_52 or (k141_105_52 and k141_206_26) | -
Maltose transport via PEP:Pyr PTS (periplasm) | Maltose [periplasm] + Phosphoenolpyruvate [cytosol] => Maltose 6'-phosphate [cytosol] + Pyruvate [cytosol] | several | - | k141_14_62 and k141_14_63 | -
Malate transport via proton symport (2 H) (periplasm) | 2 H+ [periplasm] + L-Malate [periplasm] => 2 H+ [cytosol] + L-Malate [cytosol] | several | - | k141_114_5 | -
Malate transport via proton symport (3 H) (periplasm) | 3 H+ [periplasm] + L-Malate [periplasm] => 3 H+ [cytosol] + L-Malate [cytosol] | several | - | k141_104_12 or k141_106_2 or k141_194_8 or k141_46_10 | -
D-mannose transport via PEP:Pyr PTS (periplasm) | D-Mannose [periplasm] + Phosphoenolpyruvate [cytosol] => D-Mannose 6-phosphate [cytosol] + Pyruvate [cytosol] | several | - | k141_14_62 and k141_14_63 | -
D-methionine transport via ABC system (periplasm) | ATP [cytosol] + H2O [cytosol] + D-Methionine [periplasm] => ADP [cytosol] + H+ [cytosol] + D-Methionine [cytosol] + Phosphate [cytosol] | several | - | (k141_126_71 and k141_126_72) or (k141_126_71 and k141_126_72 and k141_150_55) or (k141_126_71 and k141_126_72 and k141_150_77) or (k141_126_71 and k141_126_72 and k141_238_18) | -

Subsystem: Transport, Inner Membrane